One subsystem of SRR9275203.asm1 (Gibbons-Lab/2021_microbiome_course_data), a genome-scale metabolic model of an organism or community that the file does not name: 7 reactions and 11 genes.
The model file names no subsystems; reactions are grouped by the subsystem or pathway that their identifiers have in BiGG, VMH, KEGG or MetaCyc, so a group may be only a fragment of its pathway.

- L-Alanine ⇌ D-Alanine in the cytosol. Alanine racemase (EC 5.1.1.1), encoded by k141_37_32 or k141_38_178.
- 2-Oxoglutarate + L-Alanine ⇌ L-Glutamate + Pyruvate in the cytosol. L-alanine transaminase (EC 2.6.1.2), encoded by k141_27_55 or k141_67_24.
- 2-Oxoglutarate + L-Aspartate ⇌ L-Glutamate + Oxaloacetate in the cytosol. Aspartate transaminase (EC 2.6.1.1), encoded by k141_27_55 or k141_30_13 or k141_67_24 or k141_70_41.
- D-Aspartate ⇌ L-Aspartate in the cytosol. Aspartate racemase (EC 5.1.1.13), encoded by k141_52_124.
- L-Aspartate + ATP + L-Glutamine + H2O → AMP + L-Asparagine + L-Glutamate + H+ + Diphosphate in the cytosol. Asparagine synthase (glutamine-hydrolysing) (EC 6.3.5.4), encoded by k141_48_68 or k141_52_114.
- L-Asparagine + H2O → L-Aspartate + Ammonium in the cytosol. L-asparaginase (EC 3.5.1.1, 3.5.1.38, 3.5.5.4), encoded by k141_31_1 or k141_48_68 or k141_52_114 or k141_74_64.
- L-Aspartate + ATP + Ammonium → AMP + L-Asparagine + H+ + Diphosphate in the cytosol. Asparagine synthetase (EC 6.3.1.1, 6.3.5.4), encoded by k141_52_114.

Subsystem: Alanine and Aspartate Metabolism